AGORA2 Enterococcus faecalis ATCC 29212: CoA synthesis
Organism: Enterococcus faecalis ATCC 29212
12 reactions and 19 genes.

reaction | equation | compartment | EC | gene rule | PMID
ACPS1: acyl-carrier protein synthase | apoprotein + CoA → acyl carrier protein + H+ + adenosine 3,5-bismonophosphate(4-) | cytosol | 2.7.8.7 | BQ6123_RS05815 or (BQ6123_RS04925 or WP_010775684.1) | -
r0578: ATP:Pantothenate 4-Phosphotransferase | ATP + pantetheine ⇌ ADP + H+ + Pantetheine 4-phosphate | cytosol | 2.7.1.33 | 1201292.3.2363_7.peg | -
PTPAT: Phosphopantetheine Adenylyltransferase (Ec 2.7.7.3) | ATP + H+ + Pantetheine 4-phosphate → Dephospho-CoA + Diphosphate | cytosol | - | 1201292.3.1279_15.peg or 1201292.3.1280_15.peg | -
DPCOAK: Dephospho Coenzyme A Kinase | ATP + Dephospho-CoA → ADP + CoA + H+ | cytosol | 2.7.1.24 | 1201292.3.1212_12.peg | -
2DHPL: 2 dehydropantoate formaldehyde lyase 3 methyl 2 oxobutanoate forming | 2-Dehydropantoate ⇌ 3-methyl-2-oxobutanoate + formaldehyde | cytosol | - | BQ6123_RS03305 | -
MOHMT: 3-methyl-2-oxobutanoate hydroxymethyltransferase | 3-methyl-2-oxobutanoate + H2O + 5,10-Methylenetetrahydrofolate → 2-Dehydropantoate + 5,6,7,8-Tetrahydrofolate | cytosol | 2.1.2.11 | 1201292.3.1004.peg | -
DPR: 2-dehydropantoate 2-reductase | 2-Dehydropantoate + H+ + NADPH → NADP+ + (R)-Pantoate | cytosol | 1.1.1.169 | 1201292.3.1287.peg or 1201292.3.187.peg or 1201292.3.2892.peg or 1201292.3.2893.peg or 1201292.3.3121.peg or 1201292.3.3122.peg | -
PANTS: pantothenate synthase | beta-alanine + ATP + (R)-Pantoate → AMP + H+ + (R)-Pantothenate + Diphosphate | cytosol | 6.3.2.1 | 1201292.3.1005.peg | -
PNTK: Pantothenate Kinase | ATP + (R)-Pantothenate → D-4-Phosphopantothenate + ADP + H+ | cytosol | 2.7.1.33 | 1201292.3.2363_7.peg | -
PPNCL3: Phosphopantothenate-Cysteine Ligase | D-4-Phosphopantothenate + ATP + L-cysteine → N-((R)-4-Phosphopantothenoyl)-L-cysteine + AMP + H+ + Diphosphate | cytosol | 6.3.2.-, 6.3.2.5 | BQ6123_RS08455 | -
PPCDC: Phosphopantothenoylcysteine Decarboxylase | N-((R)-4-Phosphopantothenoyl)-L-cysteine + H+ → CO2 + Pantetheine 4-phosphate | cytosol | 4.1.1.36 | 1201292.3.3423.peg | -
r0671: (R)-4-Phosphopantothenate:L-Cysteine Ligase Ec:6.3.2.5 | D-4-Phosphopantothenate + CTP + L-cysteine → N-((R)-4-Phosphopantothenoyl)-L-cysteine + CMP + H+ + Diphosphate | cytosol | 6.3.2.5 | 1201292.3.3422.peg | -

Genes: BQ6123_RS03305, BQ6123_RS05815, BQ6123_RS04925, WP_010775684.1, 1201292.3.1212_12.peg, 1201292.3.1287.peg, 1201292.3.187.peg, 1201292.3.2892.peg, 1201292.3.2893.peg, 1201292.3.3121.peg, 1201292.3.3122.peg, 1201292.3.1004.peg, 1201292.3.1005.peg, 1201292.3.2363_7.peg, 1201292.3.3423.peg, BQ6123_RS08455, 1201292.3.1279_15.peg, 1201292.3.1280_15.peg, 1201292.3.3422.peg